Gut microbiome atlas model msp_0005: Streptomycin biosynthesis
Organism: Escherichia coli (metagenomic species pangenome msp_0005)
8 reactions.
The model file names no subsystems; reactions are grouped by the subsystem or pathway that their identifiers have in BiGG, VMH, KEGG or MetaCyc, so a group may be only a fragment of its pathway.

1. ATP:D-glucose 6-phosphotransferase, EC 2.7.1.1, 2.7.1.2
   ATP + D-Glucose → ADP + D-glucose-6-phosphate  (cytosol)

2. 1D-myo-inositol-3-phosphate lyase (isomerizing), EC 5.5.1.4
   D-glucose-6-phosphate ⇌ Inositol 3-phosphate  (cytosol)

3. 1D-myo-Inositol 3-phosphate phosphahydrolase, EC 3.1.3.25
   H2O + Inositol 3-phosphate → Phosphate + H+ + L-Inositol  (cytosol)

4. myo-Inositol:NAD+ 2-oxidoreductase, EC 1.1.1.18
   NADH + H+ + 2-Inosose → NAD + L-Inositol  (cytosol)

5. dTTP:alpha-D-glucose-1-phosphate thymidylyltransferase, EC 2.7.7.24, 2.7.7.33
   Glucose-1-phosphate + TTP ⇌ PPi + dTDPglucose  (cytosol)

6. dTDPglucose 4,6-hydro-lyase, EC 4.2.1.46
   dTDPglucose → H2O + dTDP-4-oxo-6-deoxy-D-glucose  (cytosol)

7. dTDP-4-dehydro-6-deoxy-D-glucose 3,5-epimerase, EC 5.1.3.13
   dTDP-4-oxo-6-deoxy-D-glucose ⇌ dTDP-4-oxo-L-rhamnose  (cytosol)

8. dTDP-6-deoxy-L-mannose:NADP+ 4-oxidoreductase, EC 1.1.1.133
   NADPH + H+ + dTDP-4-oxo-L-rhamnose → NADP + dTDP-rhamnose  (cytosol)